Terpenoid backbone biosynthesis in Bacillus cereus BAG5X1 1
Subsystem of AGORA2 Bacillus cereus BAG5X1 1, a genome-scale metabolic model of Bacillus cereus BAG5X1 1, version 2.01. It holds 18 reactions and 17 genes.

1. 1-deoxy-D-xylulose 5-phosphate synthase, EC 4.1.3.37
   Glyceraldehyde 3-phosphate + proton + Pyruvate => Carbon dioxide + 1-deoxy-D-xylulose 5-phosphate  (cytosol)
   Genes: 1053189.3.1279.peg
   MetaNetX MNXR55306

2. 1-deoxy-D-xylulose reductoisomerase, reversible, EC 1.1.1.267
   1-deoxy-D-xylulose 5-phosphate + proton + Nicotinamide adenine dinucleotide phosphate - reduced <=> 2-C-methyl-D-erythritol 4-phosphate + Nicotinamide adenine dinucleotide phosphate  (cytosol)
   Genes: IEE_RS08220 or WP_002014547.1
   MetaNetX MNXR1818

3. 2-C-methyl-D-erythritol 4-phosphate cytidylyltransferase, EC 2.7.7.60
   2-C-methyl-D-erythritol 4-phosphate + CTP + proton => 4-(cytidine 5-diphospho)-2-C-methyl-D-erythritol + Diphosphate  (cytosol)
   Genes: IEE_RS25265 or WP_002202057.1
   MetaNetX MNXR69431

4. 4-(cytidine 5-diphospho)-2-C-methyl-D-erythritol kinase, EC 2.7.1.148
   4-(cytidine 5-diphospho)-2-C-methyl-D-erythritol + ATP => 2-phospho-4-(cytidine 5-diphospho)-2-C-methyl-D-erythritol + ADP + proton  (cytosol)
   Genes: IEE_RS27110
   MetaNetX MNXR1102

5. 2-C-methyl-D-erythritol 2,4-cyclodiphosphate synthase, EC 4.6.1.12
   2-phospho-4-(cytidine 5-diphospho)-2-C-methyl-D-erythritol => 2-C-methyl-D-erythritol 2,4-cyclodiphosphate + CMP  (cytosol)
   Genes: IEE_RS25260 or WP_000488386.1
   MetaNetX MNXR3474

6. 2C-methyl-D-erythritol 2,4 cyclodiphosphate dehydratase, EC 1.17.7.1
   2-C-methyl-D-erythritol 2,4-cyclodiphosphate + Nicotinamide adenine dinucleotide - reduced => 1-hydroxy-2-methyl-2-(E)-butenyl 4-diphosphate + Water + Nicotinamide adenine dinucleotide  (cytosol)
   Genes: IEE_RS05925
   MetaNetX MNXR55700

7. 1-hydroxy-2-methyl-2-(E)-butenyl 4-diphosphate reductase (dmpp), EC 1.17.1.2
   1-hydroxy-2-methyl-2-(E)-butenyl 4-diphosphate + proton + Nicotinamide adenine dinucleotide - reduced => Dimethylallyl diphosphate + Water + Nicotinamide adenine dinucleotide  (cytosol)
   Genes: WP_002111876.1 or IEE_RS05880
   MetaNetX MNXR68731

8. 4-hydroxy-3-methylbut-2-enyl diphosphate reductase (NADP), reversible, EC 1.17.1.2
   1-hydroxy-2-methyl-2-(E)-butenyl 4-diphosphate + proton + Nicotinamide adenine dinucleotide phosphate - reduced <=> Dimethylallyl diphosphate + Water + Nicotinamide adenine dinucleotide phosphate  (cytosol)
   Genes: WP_002111876.1 or IEE_RS05880
   MetaNetX MNXR71767

9. dimethylallyl-diphosphate:leachianone-G 2-dimethylallyltransferase
   Dimethylallyl diphosphate + Leachianone G <=> Diphosphate + Sophoraflavanone G  (cytosol)
   Genes: IEE_RS08760

10. dimethylallyl-diphosphate:naringenin 8-dimethylallyltransferase
   Dimethylallyl diphosphate + Naringenin <=> Flavaprenin + Diphosphate  (cytosol)
   Genes: IEE_RS02985

11. 1-hydroxy-2-methyl-2-(E)-butenyl 4-diphosphate reductase (ipdp), EC 1.17.1.2
   1-hydroxy-2-methyl-2-(E)-butenyl 4-diphosphate + proton + Nicotinamide adenine dinucleotide - reduced => Water + Isopentenyl diphosphate + Nicotinamide adenine dinucleotide  (cytosol)
   Genes: IEE_RS05880 or WP_002111876.1
   MetaNetX MNXR55660

12. geranylgeranyltranstransferase, EC 2.5.1.81
   2-trans,6-trans,10-trans-geranylgeranyl diphosphate(3-) + Isopentenyl diphosphate => all-trans-Pentaprenyl diphosphate + Diphosphate  (cytosol)
   Genes: (IEE_RS18240 or WP_002201136.1) or IEE_RS18250
   MetaNetX MNXR71442

13. trans-pentaprenyltranstransferase, EC 2.5.1.90
   Isopentenyl diphosphate + all-trans-Pentaprenyl diphosphate => all-trans-Hexaprenyl diphosphate + Diphosphate  (cytosol)
   Genes: (IEE_RS18240 or WP_002201136.1) or IEE_RS18250
   MetaNetX MNXR74519

14. trans-hexaprenyltranstransferase, EC 2.5.1.30
   all-trans-Hexaprenyl diphosphate + Isopentenyl diphosphate => all-trans-Heptaprenyl diphosphate + Diphosphate  (cytosol)
   Genes: (IEE_RS18240 or WP_002201136.1) and IEE_RS18250
   MetaNetX MNXR69238

15. all-trans-Heptaprenyltransferase, EC 2.5.1.90
   all-trans-Heptaprenyl diphosphate + Isopentenyl diphosphate => all-trans-Octaprenyl diphosphate + Diphosphate  (cytosol)
   MetaNetX MNXR74518

16. prenyl transferase, EC 2.5.1.30
   Farnesyl diphosphate + 4 Isopentenyl diphosphate => all-trans-Heptaprenyl diphosphate + 4 Diphosphate  (cytosol)

17. isopentenyl-diphosphateNAD(P)+ oxidoreductase, EC 1.17.1.2
   1-hydroxy-2-methyl-2-(E)-butenyl 4-diphosphate + proton + Nicotinamide adenine dinucleotide phosphate - reduced => Water + Isopentenyl diphosphate + Nicotinamide adenine dinucleotide phosphate  (cytosol)
   Genes: IEE_RS05880 or WP_002111876.1
   MetaNetX MNXR57060

18. S-prenyl-L-cysteine:oxygen oxidoreductase
   Water + O2 + Prenyl-L-cysteine => L-cysteine + Hydrogen peroxide + Prenal  (cytosol)
   Genes: WP_002200925.1

Genes: IEE_RS27110, WP_002111876.1, IEE_RS05880, IEE_RS08220, WP_002014547.1, 1053189.3.1279.peg, IEE_RS18240, WP_002201136.1, IEE_RS18250, IEE_RS08760, IEE_RS05925, IEE_RS25260, WP_000488386.1, IEE_RS25265, WP_002202057.1, IEE_RS02985, WP_002200925.1